A KEGG organism pathway
Organism: Micromonospora sp. SH-82 (Prokaryotes > Bacteria > Actinomycetota > Micromonospora)
Projected from a reference pathway through KEGG orthologs, so not all of it need apply to this organism.
Only part of this genome's gene assignments is listed here.

[Reactions]
- cis-4-Hydroxy-D-proline => 1-Pyrroline-4-hydroxy-2-carboxylate. cis-4-Hydroxy-D-proline + Oxygen <=> 1-Pyrroline-4-hydroxy-2-carboxylate + Hydrogen peroxide (R04221, EC 1.4.3.3). Catalysed by D-amino-acid oxidase: WHN02_24070.
- D-Ornithine => 5-Amino-2-oxopentanoic acid. D-Ornithine + H2O + Oxygen <=> 5-Amino-2-oxopentanoic acid + Ammonia + Hydrogen peroxide (R02457, EC 1.4.3.3). Catalysed by D-amino-acid oxidase: WHN02_24070.
- D-Arginine => 5-Guanidino-2-oxopentanoate. D-Arginine + H2O + Oxygen <=> 5-Guanidino-2-oxopentanoate + Ammonia + Hydrogen peroxide (R02923, EC 1.4.3.3). Catalysed by D-amino-acid oxidase: WHN02_24070.
- L-Alanine <=> D-Alanine (R00401, EC 5.1.1.1). Catalysed by alanine racemase: alr (WHN02_01325).
- D-Alanine => D-Alanyl-D-alanine. ATP + 2 D-Alanine <=> ADP + Orthophosphate + D-Alanyl-D-alanine (R01150, EC 6.3.2.4). Catalysed by D-alanine-D-alanine ligase: WHN02_10635.
- D-Glutamine => D-Glutamate. D-Glutamine + H2O <=> D-Glutamate + Ammonia (R01579, EC 3.5.1.2). Catalysed by phosphoribosylformylglycinamidine synthase subunit PurQ / glutaminase: purQ (WHN02_05690).
- D-Proline => 1-Pyrroline-2-carboxylate. D-Proline + Oxygen <=> 1-Pyrroline-2-carboxylate + Hydrogen peroxide (R02894, EC 1.4.3.3). Catalysed by D-amino-acid oxidase: WHN02_24070.
- LL-2,6-Diaminoheptanedioate <=> meso-2,6-Diaminoheptanedioate (R02735, EC 5.1.1.7). Catalysed by diaminopimelate epimerase: dapF (WHN02_11540), dapF (WHN02_23035).
- meso-2,6-Diaminoheptanedioate => L-Lysine. meso-2,6-Diaminoheptanedioate <=> L-Lysine + CO2 (R00451, EC 4.1.1.20). Catalysed by diaminopimelate decarboxylase: lysA (WHN02_00050).

Name of this pathway: D-Amino acid metabolism - Micromonospora sp. SH-82
KEGG pathway micn00470
Class: Metabolism > Metabolism of other amino acids
